Phospholipid Biosynthesis CL(12:0/15:0/12:0/15:0) (SMP0561861)

Organism: Escherichia coli (strain UTI89 / UPEC)
Category: Metabolite Pathway / Metabolic
Propagated by homology from SMP0001784

Summary:
Phospholipids are membrane components in E. coli. The major phospholipids of E. coli are phosphatidylethanolamine, phosphatidylglycerol, and cardiolipin. All phospholipids contain sn-glycerol-3-phosphate esterified with fatty acids at the sn-1 and sn-2 positions. The reaction starts from a glycerone phosphate (dihydroxyacetone phosphate) produced in glycolysis. The glycerone phosphate is transformed into an sn-glycerol 3-phosphate (glycerol 3 phosphate) by NADPH-driven glycerol-3-phosphate dehydrogenase. sn-Glycerol 3-phosphate is transformed to a 1-acyl-sn-glycerol 3-phosphate (lysophosphatidic acid). This can be achieved by an sn-glycerol-3-phosphate acyltransferase that interacts either with a long-chain acyl-CoA or with an acyl-[acp]. The 1-acyl-sn-glycerol 3-phosphate is transformed into a 1,2-diacyl-sn-glycerol 3-phosphate (phosphatidic acid) through a 1-acylglycerol-3-phosphate O-acyltransferase. This compound is then converted into a CPD-diacylglycerol through a CTP phosphatidate cytididyltransferase. CPD-diacylglycerol can be transformed either into an L-1-phosphatidylserine or an L-1-phosphatidylglycerol-phosphate through a phosphatidylserine synthase or a phosphatidylglycerophosphate synthase, respectively. The L-1-phosphatidylserine transforms into L-1-phosphatidylethanolamine through a phosphatidylserine decarboxylase. On the other hand, L-1-phosphatidylglycerol-phosphate gets transformed into an L-1-phosphatidyl-glycerol through a phosphatidylglycerophosphatase. These 2 products combine to produce a cardiolipin and an ethanolamine. The L-1 phosphatidyl-glycerol can also interact with cardiolipin synthase resulting in a glycerol and a cardiolipin.

References:
PMID 16585510